One subsystem of Path2Models BMID000000141196, a genome-scale metabolic model of Frankia sp. (strain CcI3): 30 reactions and 54 genes.
The model assigns no subsystems; reactions are grouped by the KEGG pathway of their KEGG reaction, so a group may be only a fragment of its pathway. Arrows are two-way because the pipeline did not curate directions.

1. GDP-mannose 4,6-hydro-lyase (GDP-4-dehydro-6-deoxy-D-mannose-forming), EC 4.2.1.47
   H2O + GDP-4-dehydro-6-deoxy-alpha-D-mannose(2-) <=> GDP-alpha-D-mannose  (intracellular)
   Genes: Francci3_1053 or Francci3_1307 or MetaCyc_GI1F_1074_MONOMER or MetaCyc_GI1F_1332_MONOMER

2. GTP:alpha-D-mannose-1-phosphate guanylyltransferase, EC 2.7.7.13
   H(+) + GTP + alpha-D-mannose 1-phosphate(2-) <=> diphosphate(3-) + GDP-alpha-D-mannose  (intracellular)
   Genes: Francci3_0737 or Francci3_1463

3. GDP:D-mannose-1-phosphate guanylyltransferase, EC 2.7.7.22
   H(+) + GDP-alpha-D-mannose + phosphate <=> H(+) + GDP(2-) + alpha-D-mannose 1-phosphate(2-)  (intracellular)
   Genes: Francci3_0737 or Francci3_1463

4. D-mannose 6-phosphate 1,6-phosphomutase, EC 5.4.2.8
   alpha-D-mannose 1-phosphate(2-) <=> D-mannopyranose 6-phosphate(2-)  (intracellular)
   Genes: Francci3_0690 or Francci3_0751 or Francci3_1463 or MetaCyc_GI1F_768_MONOMER

5. D-mannose-6-phosphate aldose-ketose-isomerase, EC 5.3.1.8
   beta-D-fructofuranose 6-phosphate(2-) <=> D-mannopyranose 6-phosphate(2-)  (intracellular)
   Genes: Francci3_0748 or MetaCyc_GI1F_765_MONOMER

6. GDP-D-mannose:NAD+ 6-oxidoreductase, EC 1.1.1.132
   H2O + 2 NAD(+) + GDP-alpha-D-mannose <=> 3 H(+) + 2 NADH(2-) + GDP-D-mannuronate  (intracellular)
   Genes: MetaCyc_GI1F_1334_MONOMER

7. UDP-glucose:NAD+ 6-oxidoreductase, EC 1.1.1.22
   H2O + UDP-D-glucose(2-) + 2 NAD(+) <=> 3 H(+) + 2 NADH(2-) + UDP-alpha-D-glucuronate(3-)  (intracellular)
   Genes: Francci3_0709 or Francci3_3549 or MetaCyc_GI1F_1334_MONOMER or MetaCyc_GI1F_726_MONOMER or MetaCyc_GI1F_3592_MONOMER

8. UDP-N-acetyl-D-mannosamine:NAD+ 1-oxidoreductase, EC 1.1.1.336
   H2O + 2 NAD(+) + UDP-N-acetyl-alpha-D-mannosamine <=> 3 H(+) + 2 NADH(2-) + UDP-N-acetyl-alpha-D-mannosaminouronate  (intracellular)
   Genes: Francci3_1309

9. CDP-4-dehydro-3,6-dideoxy-D-glucose:NAD+ 3-oxydoreductase, EC 1.17.1.1
   H(+) + NADH(2-) + CDP-4-dehydro-6-deoxy-D-glucose(2-) <=> CDP-4-dehydro-3,6-dideoxy-D-glucose(2-) + H2O + NAD(+)  (intracellular)
   Genes: Francci3_2519

10. CDP-4-dehydro-3,6-dideoxy-D-glucose:NADP+ 3-oxydoreductase, EC 1.17.1.1
   H(+) + CDP-4-dehydro-6-deoxy-D-glucose(2-) + NADPH <=> CDP-4-dehydro-3,6-dideoxy-D-glucose(2-) + H2O + NADP(+)  (intracellular)
   Genes: Francci3_2519

11. UDP-N-acetylmuramate:NADP+ oxidoreductase, EC 1.1.1.158
   H(+) + UDP-N-acetyl-3-O-(1-carboxylatovinyl)-alpha-D-glucosamine + NADPH <=> NADP(+) + UDP-N-acetyl-alpha-D-muramate  (intracellular)

12. UTP:alpha-D-glucose-1-phosphate uridylyltransferase, EC 2.7.7.9
   H(+) + diphosphate(3-) + UDP-D-glucose(2-) <=> H(+) + UTP (3-) + alpha-D-glucose 1-phosphate(2-)  (intracellular)
   Genes: Francci3_4040 or MetaCyc_GI1F_4094_MONOMER

13. alpha-D-Glucose 1-phosphate 1,6-phosphomutase, EC 5.4.2.10, 5.4.2.2, 5.4.2.5, 5.4.2.6, 5.4.2.8
   alpha-D-glucose 6-phosphate(2-) <=> alpha-D-glucose 1-phosphate(2-)  (intracellular)
   Genes: Francci3_1231 or MetaCyc_GI1F_707_MONOMER or MetaCyc_GI1F_1255_MONOMER

14. UDP-glucose:alpha-D-galactose-1-phosphate uridylyltransferase, EC 2.7.7.12
   alpha-D-galactose 1-phosphate(2-) + UDP-D-glucose(2-) <=> alpha-D-glucose 1-phosphate(2-) + UDP-alpha-D-galactose  (intracellular)
   Genes: Francci3_3452

15. CTP:alpha-D-glucose-1-phosphate cytidylyltransferase, EC 2.7.7.33
   H(+) + diphosphate(3-) + CDP-D-glucose(2-) <=> H(+) + CTP(3-) + alpha-D-glucose 1-phosphate(2-)  (intracellular)
   Genes: Francci3_1563 or Francci3_3930 or MetaCyc_GI1F_1594_MONOMER

16. ATP:alpha-D-glucose-1-phosphate adenylyltransferase, EC 2.7.7.27
   H(+) + ATP + alpha-D-glucose 1-phosphate(2-) <=> diphosphate(3-) + ADP-D-glucose  (intracellular)
   Genes: Francci3_1667 or MetaCyc_GI1F_1699_MONOMER

17. UTP:N-acetyl-alpha-D-glucosamine-1-phosphate uridylyltransferase, EC 2.7.7.23
   H(+) + diphosphate(3-) + UDP-N-acetyl-alpha-D-glucosamine(2-) <=> H(+) + UTP (3-) + N-acetyl-alpha-D-glucosamine 1-phosphate(2-)  (intracellular)
   Genes: Francci3_3961 or MetaCyc_GI1F_4014_MONOMER

18. Acetyl-CoA:D-glucosamine-1-phosphate N-acetyltransferase, EC 2.3.1.157
   H(+) + CoA + N-acetyl-alpha-D-glucosamine 1-phosphate(2-) <=> acetyl-CoA(4-) + alpha-D-glucosamine 1-phosphate(1-)  (intracellular)
   Genes: Francci3_3961 or MetaCyc_GI1F_4014_MONOMER

19. D-Glucosamine 1-phosphate 1,6-phosphomutase, EC 5.4.2.10, 5.4.2.2
   alpha-D-glucosamine 1-phosphate(1-) <=> 2-ammonio-2-deoxy-D-glucopyranose 6-phosphate(1-)  (intracellular)
   Genes: Francci3_0616 or MetaCyc_GI1F_633_MONOMER

20. L-glutamine:D-fructose-6-phosphate isomerase (deaminating), EC 2.6.1.16
   L-glutamine zwitterion + beta-D-fructofuranose 6-phosphate(2-) <=> 2-ammonio-2-deoxy-D-glucopyranose 6-phosphate(1-) + L-glutamate  (intracellular)
   Genes: Francci3_0617 or MetaCyc_GI1F_634_MONOMER

21. D-glucosamine-6-phosphate aminohydrolase (ketol isomerizing), EC 3.5.99.6
   H2O + 2-ammonio-2-deoxy-D-glucopyranose 6-phosphate(1-) <=> NH4(+) + beta-D-fructofuranose 6-phosphate(2-)  (intracellular)
   Genes: Francci3_0617

22. alpha-D-Glucose 6-phosphate ketol-isomerase, EC 5.3.1.9
   beta-D-fructofuranose 6-phosphate(2-) <=> alpha-D-glucose 6-phosphate(2-)  (intracellular)
   Genes: Francci3_0045 or MetaCyc_GI1F_46_MONOMER

23. ATP:alpha-D-glucose 6-phosphotransferase, EC 2.7.1.1, 2.7.1.2
   H(+) + alpha-D-glucose 6-phosphate(2-) + ADP <=> ATP + alpha-D-glucose  (intracellular)
   Genes: Francci3_3092 or Francci3_3653 or Francci3_3492

24. Polyphosphate:D-glucose 6-phosphotransferase, EC 2.7.1.63
   an oligophosphate + alpha-D-glucose <=> an oligophosphate + alpha-D-glucose 6-phosphate(2-)  (intracellular)
   Genes: Francci3_3492 or Francci3_3092 or Francci3_3653

25. UTP:alpha-D-galactose-1-phosphate uridylyltransferase, EC 2.7.7.10
   H(+) + diphosphate(3-) + UDP-alpha-D-galactose <=> H(+) + UTP (3-) + alpha-D-galactose 1-phosphate(2-)  (intracellular)
   Genes: Francci3_3452 or MetaCyc_GI1F_3495_MONOMER

26. ATP:D-galactose 1-phosphotransferase, EC 2.7.1.6
   H(+) + alpha-D-galactose 1-phosphate(2-) + ADP <=> ATP + D-galactopyranose  (intracellular)
   Genes: Francci3_3451

27. UDP-glucose 4-epimerase, EC 5.1.3.2
   UDP-D-glucose(2-) <=> UDP-alpha-D-galactose  (intracellular)
   Genes: Francci3_0479 or Francci3_0976 or Francci3_3475 or Francci3_3550 or MetaCyc_GI1F_3519_MONOMER or MetaCyc_GI1F_3593_MONOMER

28. UDP-N-acetyl-D-glucosamine 2-epimerase, EC 3.2.1.-, 3.2.1.183, 5.1.3.14
   H2O + UDP-N-acetyl-alpha-D-glucosamine(2-) <=> H(+) + UDP + N-acetyl-alpha-D-mannosamine  (intracellular)
   Genes: Francci3_1308

29. UDP-N-acetyl-D-glucosamine 2-epimerase, EC 5.1.3.14
   UDP-N-acetyl-alpha-D-glucosamine(2-) <=> UDP-N-acetyl-alpha-D-mannosamine  (intracellular)
   Genes: Francci3_1308 or MetaCyc_GI1F_1333_MONOMER

30. Phosphoenolpyruvate:UDP-N-acetyl-D-glucosamine 1-carboxyvinyl-transferase, EC 2.5.1.7
   UDP-N-acetyl-alpha-D-glucosamine(2-) + phosphoenolpyruvate <=> UDP-N-acetyl-3-O-(1-carboxylatovinyl)-alpha-D-glucosamine + phosphate  (intracellular)
   Genes: Francci3_3613 or Francci3_3700 or MetaCyc_GI1F_3656_MONOMER or MetaCyc_GI1F_3748_MONOMER

Genes: Francci3_0045, MetaCyc_GI1F_46_MONOMER, Francci3_1231, MetaCyc_GI1F_707_MONOMER, MetaCyc_GI1F_1255_MONOMER, Francci3_3092, Francci3_3653, Francci3_3492, Francci3_4040, MetaCyc_GI1F_4094_MONOMER, Francci3_0709, Francci3_3549, MetaCyc_GI1F_1334_MONOMER, MetaCyc_GI1F_726_MONOMER, MetaCyc_GI1F_3592_MONOMER, Francci3_0748, MetaCyc_GI1F_765_MONOMER, Francci3_0690, Francci3_0751, Francci3_1463, MetaCyc_GI1F_768_MONOMER, Francci3_1053, Francci3_1307, MetaCyc_GI1F_1074_MONOMER, MetaCyc_GI1F_1332_MONOMER, Francci3_0737, Francci3_0479, Francci3_0976, Francci3_3475, Francci3_3550, MetaCyc_GI1F_3519_MONOMER, MetaCyc_GI1F_3593_MONOMER, Francci3_3452, Francci3_3451, Francci3_0617, MetaCyc_GI1F_634_MONOMER, Francci3_1563, Francci3_3930, MetaCyc_GI1F_1594_MONOMER, Francci3_1667, MetaCyc_GI1F_1699_MONOMER, Francci3_3961, MetaCyc_GI1F_4014_MONOMER, Francci3_1308, Francci3_0616, MetaCyc_GI1F_633_MONOMER, MetaCyc_GI1F_1333_MONOMER, Francci3_1309, Francci3_3613, Francci3_3700, MetaCyc_GI1F_3656_MONOMER, MetaCyc_GI1F_3748_MONOMER, Francci3_2519, MetaCyc_GI1F_3495_MONOMER

Subsystem: Amino sugar and nucleotide sugar metabolism